AGORA2 Sarcina nov ERR1022285: Folate metabolism
Organism: Sarcina nov ERR1022285
21 reactions and 15 genes.

- chorismate + L-glutamine -> 4-amino-4-deoxychorismate + L-glutamate in the cytosol. 4-amino-4-deoxychorismate synthase (EC 2.6.1.85), encoded by ERR1022285.contigs.RAST.CDS.2708 or ERR1022285.contigs.RAST.CDS.606 or ERR1022285.contigs.RAST.CDS.2709. MetaNetX MNXR30623.
- 4-amino-4-deoxychorismate -> 4-Aminobenzoate + H+ + Pyruvate in the cytosol. 4-aminobenzoate synthase (EC 4.1.3.38), encoded by ERR1022285.contigs.RAST.CDS.2710. MetaNetX MNXR467.
- 2-Amino-4-hydroxy-6-hydroxymethyl-7,8-dihydropteridine + 4-Aminobenzoate -> Dihydropteroate + H2O in the cytosol. dihydropteroate synthase (EC 2.5.1.15), encoded by ERR1022285.contigs.RAST.CDS.2713. MetaNetX MNXR1587.
- ATP + Dihydropteroate + L-glutamate -> ADP + 7,8-Dihydrofolate + H+ + phosphate in the cytosol. dihydrofolate synthase (EC 6.3.2.12), encoded by ERR1022285.contigs.RAST.CDS.2199 and ERR1022285.contigs.RAST.CDS.2199. MetaNetX MNXR32670.
- 7,8-Dihydrofolate + NADP+ <-> Folate + NADPH in the cytosol. dihydrofolate reductase (EC 1.5.1.3), encoded by ERR1022285.contigs.RAST.CDS.2934. MetaNetX MNXR2269.
- 7,8-Dihydrofolate + H+ + NADPH <-> NADP+ + 5,6,7,8-Tetrahydrofolate in the cytosol. Dihydrofolate Reductase (EC 1.5.1.3), encoded by ERR1022285.contigs.RAST.CDS.2934. Rhea 15012; KEGG R00939; MetaNetX MNXR97401.
- ATP + L-glutamate + 5,6,7,8-Tetrahydrofolate -> ADP + H+ + phosphate + Tetrahydrofolyl-[Glu](2) in the cytosol. TetrahydrofolateL-glutamate gamma-ligase (ADP-forming) (EC 6.3.2.17), encoded by ERR1022285.contigs.RAST.CDS.2199 and ERR1022285.contigs.RAST.CDS.2199. MetaNetX MNXR82872.
- ATP + Formate + 5,6,7,8-Tetrahydrofolate -> 10-Formyltetrahydrofolate + ADP + phosphate in the cytosol. Formate-Tetrahydrofolate Ligase (EC 6.3.2.17), encoded by ERR1022285.contigs.RAST.CDS.948. MetaNetX MNXR2319.
- 10-Formyltetrahydrofolate + ATP + 4 L-glutamate -> 10-formyltetrahydrofolate-[Glu](5) + ADP + 3 H2O + H+ + phosphate in the cytosol. Folylpolyglutamate Synthetase (10Fthf) (EC 6.3.2.17), encoded by ERR1022285.contigs.RAST.CDS.2199 and ERR1022285.contigs.RAST.CDS.2199. MetaNetX MNXR81305.
- H2O + 5,10-Methenyltetrahydrofolate <-> 10-Formyltetrahydrofolate + H+ in the cytosol. Methenyltetrahydrofolate Cyclohydrolase (EC 3.5.4.9), encoded by ERR1022285.contigs.RAST.CDS.948 or (ERR1022285.contigs.RAST.CDS.3354 and ERR1022285.contigs.RAST.CDS.3354). Rhea 23703; KEGG R01655; MetaNetX MNXR101748.
- 2-Amino-4-hydroxy-6-hydroxymethyl-7,8-dihydropteridine diphosphate + 4-Aminobenzoate -> Dihydropteroate + Diphosphate in the cytosol. dihydropteroate synthase (EC 2.5.1.15), encoded by ERR1022285.contigs.RAST.CDS.2713. MetaNetX MNXR69004.
- 7,8-dihydroneopterin 3-triphosphate(4-) + 3 H2O -> Dihydroneopterin + 2 H+ + 3 phosphate in the cytosol. alkaline phosphatase (Dihydroneopterin) (EC 3.1.3.1), encoded by ERR1022285.contigs.RAST.CDS.1010 or ERR1022285.contigs.RAST.CDS.2712. MetaNetX MNXR603.
- Dihydroneopterin -> 2-Amino-4-hydroxy-6-hydroxymethyl-7,8-dihydropteridine + glycolaldehyde in the cytosol. dihydroneopterin aldolase (EC 4.1.2.25), encoded by ERR1022285.contigs.RAST.CDS.2714. MetaNetX MNXR1567.
- 2-Amino-4-hydroxy-6-hydroxymethyl-7,8-dihydropteridine + ATP -> 2-Amino-4-hydroxy-6-hydroxymethyl-7,8-dihydropteridine diphosphate + AMP + H+ in the cytosol. 2-amino-4-hydroxy-6-hydroxymethyldihydropteridine diphosphokinase (EC 2.7.6.3), encoded by ERR1022285.contigs.RAST.CDS.2714. MetaNetX MNXR55638.
- 5-formyltetrahydrofolate(2-) + ATP -> ADP + 5,10-Methenyltetrahydrofolate + phosphate in the cytosol. 5-Formethyltetrahydrofolate Cyclo-Ligase (EC 6.3.3.2), encoded by ERR1022285.contigs.RAST.CDS.1373. Rhea 10491; KEGG R02301; MetaNetX MNXR99668.
- 5,10-Methylenetetrahydrofolate + NADP+ <-> 5,10-Methenyltetrahydrofolate + NADPH in the cytosol. Methylenetetrahydrofolate Dehydrogenase (NADP) (EC 1.5.1.5), encoded by ERR1022285.contigs.RAST.CDS.3354 and ERR1022285.contigs.RAST.CDS.3354. Rhea 22815; KEGG R01220; MetaNetX MNXR101749.
- 5-Methyltetrahydrofolate + NADP+ <-> 2 H+ + 5,10-Methylenetetrahydrofolate + NADPH in the cytosol. methylenetetrahydrofolate reductase NADPH2 (EC 1.5.1.20), encoded by ERR1022285.contigs.RAST.CDS.681. MetaNetX MNXR3645.
- GTP + H2O -> Formamidopyrimidine nucleoside triphosphate in the cytosol. GTP 7, 8-8, 9-Dihydrolase (EC 3.5.4.16), encoded by ERR1022285.contigs.RAST.CDS.2711. MetaNetX MNXR2834.
- Formamidopyrimidine nucleoside triphosphate + H2O -> 2,5-Diaminopyrimidine nucleoside triphosphate + Formate + H+ in the cytosol. Formamidopyrimidine Nucleoside Triphosphate 7, 8-8, 9-Dihydrolase (EC 3.5.4.16), encoded by ERR1022285.contigs.RAST.CDS.2711. MetaNetX MNXR85297.
- 2,5-Diaminopyrimidine nucleoside triphosphate -> 2,5-Diamino-6-(5-triphosphoryl-3,4-trihydroxy-2-oxopentyl)- amino-4-oxopyrimidine in the cytosol. GTP 7, 8-8, 9-Dihydrolase (EC 3.5.4.16), encoded by ERR1022285.contigs.RAST.CDS.2711. MetaNetX MNXR74388.
- 7,8-dihydroneopterin 3-triphosphate(4-) + H2O -> 2,5-Diamino-6-(5-triphosphoryl-3,4-trihydroxy-2-oxopentyl)- amino-4-oxopyrimidine in the cytosol. 2-Amino-4-Hydroxy-6- (Erythro-1, 2, 3-Trihydroxypropyl) Dihydropteridine Triphosphate 7, 8-8, 9-Dihydrolase (EC 3.5.4.16), encoded by ERR1022285.contigs.RAST.CDS.2711. MetaNetX MNXR74304.

Genes: ERR1022285.contigs.RAST.CDS.2710, ERR1022285.contigs.RAST.CDS.2708, ERR1022285.contigs.RAST.CDS.606, ERR1022285.contigs.RAST.CDS.2709, ERR1022285.contigs.RAST.CDS.1010, ERR1022285.contigs.RAST.CDS.2712, ERR1022285.contigs.RAST.CDS.2934, ERR1022285.contigs.RAST.CDS.2199, ERR1022285.contigs.RAST.CDS.2714, ERR1022285.contigs.RAST.CDS.2713, ERR1022285.contigs.RAST.CDS.1373, ERR1022285.contigs.RAST.CDS.948, ERR1022285.contigs.RAST.CDS.681, ERR1022285.contigs.RAST.CDS.3354, ERR1022285.contigs.RAST.CDS.2711